P2_C2 (Mvgnu/glyclact): Iron uptake and metabolism
Organism: an organism or community that the file does not name
7 reactions and 4 genes.
The model file names no subsystems; reactions are grouped by the subsystem or pathway that their identifiers have in BiGG, VMH, KEGG or MetaCyc, so a group may be only a fragment of its pathway.

reaction | equation | compartment | EC | gene rule | PMID
CMCBTFtpp: Carboxymycobactin secretion  to periplasm | Carboxymycobactin T (R=8 carbon, final carbon is carboxyl group) [cytosol] + H+ [periplasm] -> Carboxymycobactin T (R=8 carbon, final carbon is carboxyl group) [periplasm] + H+ [cytosol] | several | - | - | -
CMCBTFtex: Carboxymycobactin secretion  to extracellular | Carboxymycobactin T (R=8 carbon, final carbon is carboxyl group) [periplasm] + H+ [periplasm] -> Carboxymycobactin T (R=8 carbon, final carbon is carboxyl group) [extracellular space] + H+ [cytosol] | several | - | - | -
FE3DCIT2abcpp: Iron transport from ferric dicitrate via ABC system  periplasm | ATP [cytosol] + Fe(III)dicitrate [periplasm] + H2O [cytosol] -> ADP [cytosol] + Fe(III)dicitrate [cytosol] + H+ [cytosol] + Phosphate [cytosol] | several | - | IIHBOHIA_02845 and IIHBOHIA_02846 and IIHBOHIA_02847 | -
FE3PYOVD2tonex: Ferrypioverdine  Pputida specific  Ton dependent transport | Ferrypyoverdine P putida KT2440 specific [extracellular space] + H+ [periplasm] -> Ferrypyoverdine P putida KT2440 specific [periplasm] + H+ [cytosol] | several | - | - | -
FE3PYOVDDR2: Ferrypyoverdine  dissociation reduction  Pputida specific | 2 Ferrypyoverdine P putida KT2440 specific + Reduced pyrroloquinoline-quinone <-> 2 Fe2+ + 2 H+ + Pyrroloquinoline-quinone + 2 Pyoverdine P putida specific | periplasm | - | - | -
PYOVD2tex: Pyoverdine export system | ATP [cytosol] + H2O [cytosol] + Pyoverdine P putida specific [periplasm] -> ADP [cytosol] + H+ [cytosol] + Phosphate [cytosol] + Pyoverdine P putida specific [extracellular space] | several | - | IIHBOHIA_01901 | -
FE3PYOVDL2: Ferripyoverdine complex formation  P putida KT2440 specific | Iron (Fe3+) + Pyoverdine P putida specific <-> Ferrypyoverdine P putida KT2440 specific | extracellular space | - | none (spontaneous) | -

Genes: IIHBOHIA_02845, IIHBOHIA_02846, IIHBOHIA_02847, IIHBOHIA_01901